One subsystem of AGORA2 Enterococcus faecium E980, a genome-scale metabolic model of Enterococcus faecium E980, version 2.01: 13 reactions and 16 genes.

1. ATP:2-deoxy-5-hydroxymethylcytidine-5-diphosphate phosphotransferase
   2-Deoxy-5-hydroxymethylcytidine-5-diphosphate + ATP <=> 2-Deoxy-5-hydroxymethylcytidine-5-triphosphate + ADP  (cytosol)
   Genes: WP_002293327.1

2. dCMP deaminase irreversible
   dCMP + H2O + H+ => dUMP + Ammonium  (cytosol)
   Genes: EFME980_RS11835

3. dCTP aminohydrolase (dUMP-forming)
   dCTP + 2 H2O => dUMP + Ammonium + Diphosphate  (cytosol)
   Genes: EFME980_RS12605 or WP_002291109.1 or EFME980_RS08550 or WP_002292397.1
   MetaNetX MNXR93919

4. Deoxycytidine Deaminase, EC 3.5.4.5
   Deoxycytidine + H2O + H+ => Deoxyuridine + Ammonium  (cytosol)
   Genes: (WP_002292397.1 or EFME980_RS08550 or WP_002291109.1 or EFME980_RS12605) or EFME980_RS11010
   Rhea 13436; KEGG R02485; MetaNetX MNXR97207

5. NAD dependent dihydoorotic acid dehydrogenase
   (S)-dihydroorotate + NAD+ => H+ + NADH + Orotate  (cytosol)
   Genes: 529885.3.278_11.peg or 529885.3.279_10.peg

6. Dihydropyrimidinase (5, 6-Dihydrouracil), EC 3.5.2.2
   5,6-dihydrouracil + H2O => N-carbamoyl-beta-alaninate + H+  (cytosol)
   Genes: EFME980_RS14525
   Rhea 16124; KEGG R02269; MetaNetX MNXR97432

7. DUTP Diphosphatase, EC 3.6.1.-, 3.6.1.23, 3.6.1.9
   dUTP + H2O => dUMP + H+ + Diphosphate  (cytosol)
   Genes: EFME980_RS15335 or (EFME980_RS11805 or WP_002292182.1)
   Rhea 10251; KEGG R02100; MetaNetX MNXR97822

8. 5, 6-Dihydrouracil:NAD+ Oxidoreductase, EC 1.3.1.1
   5,6-dihydrouracil + NAD+ => H+ + NADH + uracil  (cytosol)
   Genes: EFME980_RS11370
   MetaNetX MNXR5810

9. Pyrimidine-Nucleoside Phosphorylase (Uracil), EC 2.4.2.2, 2.4.2.3
   phosphate + Uridine <=> alpha-D-Ribose 1-phosphate + uracil  (cytosol)
   Genes: EFME980_RS08540 or WP_002291105.1
   Rhea 24391; KEGG R01876; MetaNetX MNXR103377

10. pyrimidine nucleoside phosphorylase cytosine, EC 2.4.2.2
   cytosine + alpha-D-Ribose 1-phosphate <=> Cytidine + phosphate  (cytosol)
   Genes: EFME980_RS08540 or WP_002291105.1
   MetaNetX MNXR4547

11. Cytidine Deaminase, EC 3.5.4.5
   Cytidine + H2O + H+ => Ammonium + Uridine  (cytosol)
   Genes: (WP_002291109.1 or EFME980_RS12605 or WP_002292397.1 or EFME980_RS08550) or EFME980_RS11010
   Rhea 16072; KEGG R01878; MetaNetX MNXR97039

12. 5, 6-Dihydrothymine:NAD+ Oxidoreductase, EC 1.3.1.1
   H+ + NADH + Thymine => 5,6-dihydrothymine + NAD+  (cytosol)
   Genes: EFME980_RS11370
   KEGG R01414; MetaNetX MNXR105323

13. Dihydropyrimidinase (Dihydrothymine), EC 3.5.2.2
   5,6-dihydrothymine + H2O => 3-Ureidoisobutyrate + H+  (cytosol)
   Genes: EFME980_RS14525
   MetaNetX MNXR97433

Subsystem: Pyrimidine catabolism